Glycine and Serine Metabolism in Escherichia coli O16:H48 (genome 2605619.8)
Subsystem of BiGGr 2605619_8, a genome-scale metabolic model of Escherichia coli O16:H48 (genome 2605619.8). It holds 18 reactions and 20 genes.
The model file names no subsystems; reactions are grouped by the subsystem or pathway that their identifiers have in BiGG, VMH, KEGG or MetaCyc, so a group may be only a fragment of its pathway.

reaction | equation | compartment | EC | gene rule | PMID
L-threonine dehydrogenase | NAD(1-) + L-threonine zwitterion => L-2-amino-3-oxobutanoic acid + hydron + NADH(2-) | cytosol | 1.1.1.103 | IJAIGKOA_00090 or IJAIGKOA_00118 | -
glycine C-acetyltransferase | acetyl-CoA(4-) + glycine <=> L-2-amino-3-oxobutanoic acid + coenzyme A(4-) | cytosol | 2.3.1.29, 2.3.1.37 | IJAIGKOA_00089 | -
(S)-alpha-hydroxyglutarate dehydrogenase | (S)-2-hydroxyglutarate(2-) + NAD(1-) <=> 2-oxoglutarate(2-) + hydron + NADH(2-) | cytosol | 1.1.1.272, 1.1.1.399, 1.1.1. | IJAIGKOA_00798 | -
(R)-alpha-hydroxyglutarate dehydrogenase | NAD(1-) + (R)-2-hydroxyglutarate(2-) <=> 2-oxoglutarate(2-) + hydron + NADH(2-) | cytosol | - | IJAIGKOA_00798 | -
L-serine dehydrogenase | NADP(3-) + L-serine <=> L-3-oxoalanine zwitterion + hydron + NADPH(4-) | cytosol | 1.1.1.276 | IJAIGKOA_02174 | -
D-serine dehydrogenase | NADP(3-) + D-serine <=> L-3-oxoalanine zwitterion + hydron + NADPH(4-) | cytosol | - | IJAIGKOA_02174 | -
glycerate kinase | ATP(4-) + D-glycerate => 2-phosphonato-D-glycerate(3-) + ADP(3-) + hydron | cytosol | 2.7.1.165, 2.7.1.31 | IJAIGKOA_00597 | -
phospho-L-serine phosphatase (periplasmic) | H2O + O-phosphonato-L-serine(2-) => phosphate + L-serine | periplasm | 3.1.3.3 | IJAIGKOA_04113 or IJAIGKOA_03402 | -
sarcosine oxidase | H2O + dioxygen + sarcosine => formaldehyde + glycine + hydrogen peroxide | cytosol | 1.5.3.1 | IJAIGKOA_02664 | -
glycine hydroxymethyltransferase, reversible | L-serine + (6S)-5,6,7,8-tetrahydrofolate(2-) <=> glycine + H2O + (6R)-5,10-methylenetetrahydrofolate(2-) | cytosol | 2.1.2.1 | IJAIGKOA_01156 | -
4-hydroxy-L-threonine aldolase | 4-hydroxy-L-threonine <=> (Z)-1,2-ethenediol + glycine | cytosol | - | IJAIGKOA_02851 | -
N-methyltryptophan oxidase | 3-(1H-indol-3-yl)-2-(methylamino)propanoic acid + H2O + dioxygen => formaldehyde + hydrogen peroxide + L-tryptophan zwitterion | cytosol | 1.5.3.2 | IJAIGKOA_02664 | -
phosphoglycerate dehydrogenase | 3-phosphonato-D-glycerate(3-) + NAD(1-) => 3-phosphonatooxypyruvate(3-) + hydron + NADH(2-) | cytosol | 1.1.1.95 | IJAIGKOA_00798 | -
phosphoserine transaminase | 3-phosphonatooxypyruvate(3-) + L-glutamate(1-) => 2-oxoglutarate(2-) + O-phosphonato-L-serine(2-) | cytosol | 2.6.1.52 | IJAIGKOA_02814 | -
phosphoserine phosphatase (L-serine) | H2O + O-phosphonato-L-serine(2-) => phosphate + L-serine | cytosol | 3.1.3.3 | IJAIGKOA_03769 | -
L-serine deaminase | L-serine => ammonium + pyruvate | cytosol | 4.3.1.15, 4.3.1.17, 4.3.1.19 | IJAIGKOA_00606 or IJAIGKOA_01894 or IJAIGKOA_00914 or IJAIGKOA_04463 or IJAIGKOA_00601 | -
D-serine deaminase | D-serine => ammonium + pyruvate | cytosol | 4.3.1.18 | IJAIGKOA_01336 | -
S-2-hydroxyglutarate oxidase | (S)-2-hydroxyglutarate(2-) + dioxygen => 2-oxoglutarate(2-) + hydrogen peroxide | cytosol | - | IJAIGKOA_01054 | -